Fatty acid oxidation in Escherichia coli str. K-12 substr. MG1655
Subsystem of subset_of_ecoli (Porthmeus/MeMoMe), a genome-scale metabolic model of Escherichia coli str. K-12 substr. MG1655. It holds 6 reactions and 4 genes.

reaction | equation | compartment | EC | gene rule | PMID
ACACT2r: acetyl-CoA C-acyltransferase (butanoyl-CoA) (r) | Acetyl-CoA + Butanoyl-CoA <-> 3-Oxohexanoyl-CoA + CoA | cytoplasm | 2.3.1.16 | 511145.12.peg.2313 or 511145.12.peg.2438 or 511145.12.peg.2438 or 511145.12.peg.2942 or 511145.12.peg.3959 or 511145.12.peg.3959 | -
ACACT3r: acetyl-CoA C-acyltransferase (hexanoyl-CoA) (r) | Acetyl-CoA + Hexanoyl-CoA (n-C6:0CoA) <-> 3-Oxooctanoyl-CoA + CoA | cytoplasm | 2.3.1.16 | 511145.12.peg.2438 or 511145.12.peg.3959 | -
ACACT4r: acetyl-CoA C-acyltransferase (octanoyl-CoA) (r) | Acetyl-CoA + Octanoyl-CoA (n-C8:0CoA) <-> 3-Oxodecanoyl-CoA + CoA | cytoplasm | 2.3.1.16 | 511145.12.peg.2438 or 511145.12.peg.3959 | -
ACACT5r: acetyl-CoA C-acyltransferase (decanoyl-CoA) (r) | Acetyl-CoA + Decanoyl-CoA (n-C10:0CoA) <-> 3-Oxododecanoyl-CoA + CoA | cytoplasm | 2.3.1.16 | 511145.12.peg.2438 or 511145.12.peg.3959 | -
ACACT6r: acetyl-CoA C-acyltransferase (dodecanoyl-CoA) (r) | Acetyl-CoA + Dodecanoyl-CoA (n-C12:0CoA) <-> 3-Oxotetradecanoyl-CoA + CoA | cytoplasm | 2.3.1.16 | 511145.12.peg.2438 or 511145.12.peg.3959 | -
ACACT7r: acetyl-CoA C-acyltransferase (tetradecanoyl-CoA) (r) | Acetyl-CoA + Tetradecanoyl-CoA (n-C14:0CoA) <-> 3-oxopalmitoyl-CoA(4-) + CoA | cytoplasm | 2.3.1.16 | 511145.12.peg.2438 or 511145.12.peg.3959 | -